A KEGG organism pathway
Organism: Micromonospora sp. B006 (Prokaryotes > Bacteria > Actinomycetota > Micromonospora)
Derived from the reference map by orthology, which does not show that the pathway is active here.

[Reactions]
  Daidzin => Daidzein. Daidzin + H2O <=> Daidzein + beta-D-Glucose (R13051, EC 3.2.1.21). Catalysed by beta-glucosidase: MicB006_2197; beta-glucosidase: MicB006_1738, MicB006_3715, MicB006_3094, MicB006_2158, MicB006_3165, MicB006_1692.
  Genistin => Genistein. Genistin + H2O <=> Genistein + beta-D-Glucose (R13052, EC 3.2.1.21). Catalysed by beta-glucosidase: MicB006_2197; beta-glucosidase: MicB006_1738, MicB006_3715, MicB006_3094, MicB006_2158, MicB006_3165, MicB006_1692.
  Isoquercitrin => Quercetin. Isoquercitrin + H2O <=> Quercetin + beta-D-Glucose (R13065, EC 3.2.1.21). Catalysed by beta-glucosidase: MicB006_2197; beta-glucosidase: MicB006_1738, MicB006_3715, MicB006_3094, MicB006_2158, MicB006_3165, MicB006_1692.
  Naringenin 7-O-beta-D-glucoside => Naringenin. Naringenin 7-O-beta-D-glucoside + H2O <=> Naringenin + beta-D-Glucose (R13081, EC 3.2.1.21). Catalysed by beta-glucosidase: MicB006_2197; beta-glucosidase: MicB006_1738, MicB006_3715, MicB006_3094, MicB006_2158, MicB006_3165, MicB006_1692.

Name of this pathway: Degradation of flavonoids - Micromonospora sp. B006
KEGG pathway micb00946
Class: Metabolism > Biosynthesis of other secondary metabolites
